De Novo Triacylglycerol Biosynthesis TG(22:0/i-20:0/i-13:0) (SMP0036729, PW037631)

Organism: Homo sapiens
Category: Metabolic

Reactions:
1. NADH + Dihydroxyacetone phosphate + Hydrogen Ion => NAD + Glycerol 3-phosphate; catalysed by Glycerol-3-phosphate dehydrogenase [NAD(+)], cytoplasmic (GPD1)
2. Docosanoyl-CoA + Glycerol 3-phosphate => Coenzyme A + LPA(22:0/0:0); catalysed by Glycerol-3-phosphate acyltransferase 1, mitochondrial (GPAM)
3. Isoeicosanoyl-CoA + LPA(22:0/0:0) => Coenzyme A + PA(22:0/i-20:0); catalysed by 1-acyl-sn-glycerol-3-phosphate acyltransferase alpha (AGPAT1)
4. Water + PA(22:0/i-20:0) => DG(22:0/i-20:0/0:0) + Phosphate; catalysed by Phosphatidate phosphatase LPIN1 (LPIN1)
5. DG(22:0/i-20:0/0:0) + Isotridecanoyl-CoA => Coenzyme A + TG(22:0/i-20:0/i-13:0); catalysed by Diacylglycerol O-acyltransferase 1 (DGAT1)

Linked pathways:
Glycolysis via Dihydroxyacetone phosphate

Proteins:
Glycerol-3-phosphate acyltransferase 1, mitochondrial (GPAM, Q9HCL2); Glycerol-3-phosphate dehydrogenase [NAD(+)], cytoplasmic (GPD1, P21695); 1-acyl-sn-glycerol-3-phosphate acyltransferase alpha (AGPAT1, Q99943); Diacylglycerol O-acyltransferase 1 (DGAT1, O75907); Phosphatidate phosphatase LPIN1 (LPIN1, Q14693)

Metabolites:
Coenzyme A; DG(22:0/i-20:0/0:0); Dihydroxyacetone phosphate; Docosanoyl-CoA; Glycerol 3-phosphate; Hydrogen Ion; Isoeicosanoyl-CoA; Isotridecanoyl-CoA; LPA(22:0/0:0); NAD; NADH; PA(22:0/i-20:0); Phosphate; TG(22:0/i-20:0/i-13:0); Water

Summary:
A triglyceride (TG, triacylglycerol, TAG, or triacylglyceride) is an ester derived from glycerol and three fatty acids. Triglycerides are the main constituents of body fat in humans and other animals, as well as vegetable fat. They are also present in the blood to enable the bidirectional transference of adipose fat and blood glucose from the liver, and are a major component of human skin oils. (Wikipedia) De novo biosynthesis of triglycerides is also known as the phosphatidic acid pathway, and it is mainly associated with the liver and adipose tissue. All membrane-localized enzymes are coloured dark green in the image. First, dihydroxyacetone phosphate (or glycerone phosphate) from glycolysis is used by the cytosolic enzyme glycerol-3-phosphate dehydrogenase [NAD(+)] to synthesize sn-glycerol 3-phosphate. Second, the mitochondrial outer membrane enzyme glycerol-3-phosphate acyltransferase esterifies an acyl-group to the sn-1 position of sn-glycerol 3-phosphate to form 1-acyl-sn-glycerol 3-phosphate (lysophosphatidic acid or LPA). The next three steps are localized to the endoplasmic reticulum membrane. The enzyme 1-acyl-sn-glycerol-3-phosphate acyltransferase converts LPA into phosphatidic acid (1,2-diacyl-sn-glycerol 3-phosphate) by esterifying an acyl-group to the sn-2 position of the glycerol backbone. Next, magnesium-dependent phosphatidate phosphatase catalyzes the conversion of phosphatidic acid into diacylglycerol. Last, the enzyme diacylglycerol O-acyltransferase synthesizes triacylglycerol from diacylglycerol and a fatty acyl-CoA.

References:
PMID 18238778, PMID 21873652, PMID 16214399, PMID 8944226, PMID 24549054, PMID 7772607, PMID 14702039, PMID 17974005